universe_bacteria (cdanielmachado/carveme): Fructose and mannose metabolism
Organism: an organism or community that the file does not name
11 reactions.
The model file names no subsystems; reactions are grouped by the subsystem or pathway that their identifiers have in BiGG, VMH, KEGG or MetaCyc, so a group may be only a fragment of its pathway.

1. A6PAG
   ATP + D-Galactose -> ADP + D-Galactose 6-phosphate + H+  (cytosol)

2. A6PAG2
   ATP + Beta D-Galactose -> ADP + D-Galactose 6-phosphate + H+  (cytosol)

3. ABFPT2
   ATP + Beta-D-fructose -> ADP + D-Fructose 6-phosphate + H+  (cytosol)

4. CD6P
   CTP + D-Fructose 6-phosphate -> CDP + D-Fructose 1,6-bisphosphate + H+  (cytosol)

5. ID6P
   D-Fructose 6-phosphate + ITP -> D-Fructose 1,6-bisphosphate + H+ + IDP  (cytosol)

6. UTP:D-fructose-6-phosphate 1-phosphotransferase EC:2.7.1.11
   D-Fructose 6-phosphate + UTP -> D-Fructose 1,6-bisphosphate + H+ + UDP  (cytosol)
   MetaNetX MNXR105312

7. DGAK
   Alpha D-glucose -> D-Fructose  (cytosol)

8. D Fructose 1 phosphate D glyceraldehyde 3 phosphate lyase, EC 4.1.2.13
   D-Fructose 1-phosphate <-> Dihydroxyacetone phosphate + D-Glyceraldehyde  (cytosol)
   Rhea 30851, 30852; KEGG R02568; MetaNetX MNXR99460

9. Mannose 1 phosphate guanylyltransferase, EC 2.7.7.13
   GTP + H+ + D-Mannose 1-phosphate -> GDP-D-mannose + Diphosphate  (cytosol)
   Rhea 15229, 15230; KEGG R00885; MetaNetX MNXR101375

10. L-rhamnose transport via proton symport
   H+ [extracellular space] + L-Rhamnose [extracellular space] -> H+ [cytosol] + L-Rhamnose [cytosol]
   Rhea 29947, 29948; MetaNetX MNXR104041

11. D sorbitol dehydrogenase  D fructose producing, EC 1.1.1.14, 1.1.1.15
   NAD+ + D-Sorbitol -> D-Fructose + H+ + NADH  (cytosol)
   Rhea 33031, 33032; KEGG R00875; MetaNetX MNXR104283